Cardiolipin Biosynthesis CL(18:1(9Z)/18:4(6Z,9Z,12Z,15Z)/16:0/20:3(11Z,14Z,17Z)) (SMP0653399)

Organism: Rattus norvegicus
Category: Metabolite Pathway / Metabolic
Propagated by homology from SMP0214967

Summary
Cardiolipin (CL) is an important component of the inner mitochondrial membrane where it constitutes about 20% of the total lipid composition. It is essential for the optimal function of numerous enzymes that are involved in mitochondrial energy metabolism (Wikipedia). Cardiolipin biosynthesis occurs mainly in the mitochondria, but there also exists an alternative synthesis route for CDP-diacylglycerol that takes place in the endoplasmic reticulum. This second route may supplement this pathway. All membrane-localized enzymes are coloured dark green in the image. First, dihydroxyacetone phosphate (or glycerone phosphate) from glycolysis is used by the cytosolic enzyme glycerol-3-phosphate dehydrogenase [NAD(+)] to synthesize sn-glycerol 3-phosphate. Second, the mitochondrial outer membrane enzyme glycerol-3-phosphate acyltransferase esterifies an acyl-group to the sn-1 position of sn-glycerol 3-phosphate to form 1-acyl-sn-glycerol 3-phosphate (lysophosphatidic acid or LPA). Third, the enzyme 1-acyl-sn-glycerol-3-phosphate acyltransferase converts LPA into phosphatidic acid (PA or 1,2-diacyl-sn-glycerol 3-phosphate) by esterifying an acyl-group to the sn-2 position of the glycerol backbone. PA is then transferred to the inner mitochondrial membrane to continue cardiolipin synthesis. Fourth, magnesium-dependent phosphatidate cytidylyltransferase catalyzes the conversion of PA into CDP-diacylglycerol. Fifth, CDP-diacylglycerol--glycerol-3-phosphate 3-phosphatidyltransferase synthesizes phosphatidylglycerophosphate (PGP). Sixth, phosphatidylglycerophosphatase and protein-tyrosine phosphatase dephosphorylates PGP to form phosphatidylglycerol (PG). Last, cardiolipin synthase catalyzes the synthesis of cardiolipin by transferring a phosphatidyl group from a second CDP-diacylglycerol to PG. It requires a divalent metal cation cofactor.

References
PMID 15057822, PMID 22673903, PMID 15489334, PMID 15632090